AGORA2 Escherichia coli O104 H4 str 11 02030: Vitamin B6 metabolism
Organism: Escherichia coli O104 H4 str 11 02030
15 reactions and 19 genes.

- D-Erythrose 4-phosphate + H2O + NAD+ <-> 4-Phospho-D-erythronate + 2 H+ + NADH in the cytosol. Erythrose 4-phosphate dehydrogenase (EC 1.2.1.72), encoded by 1240768.3.4835.peg. MetaNetX MNXR1822.
- 4-Phospho-D-erythronate + NAD+ <-> H+ + NADH + 2-Oxo-3-hydroxy-4-phosphobutanoate in the cytosol. Erythronate 4-phosphate (4per) dehydrogenase (EC 1.1.1.290), encoded by 1240768.3.608_3.peg. MetaNetX MNXR4160.
- L-glutamate + 2-Oxo-3-hydroxy-4-phosphobutanoate <-> 2-Oxoglutarate + O-Phospho-4-hydroxy-L-threonine in the cytosol. O-Phospho-4-hydroxy-L-threonine:2-oxoglutarate aminotransferase (EC 2.6.1.52), encoded by 1240768.3.4343.peg. MetaNetX MNXR32039.
- H2O + O-Phospho-4-hydroxy-L-threonine -> 4-Hydroxy-L-threonine + phosphate in the cytosol. 4-Hydroxy-L-threonine synthase (EC 4.2.3.1), encoded by WP_000781063.1 or BAE56_RS16285. MetaNetX MNXR239.
- NAD+ + O-Phospho-4-hydroxy-L-threonine <-> 2-Amino-3-oxo-4-phosphonooxybutyrate + H+ + NADH in the cytosol. NAD-dependent threonine 4-phosphate dehydrogenase (EC 1.1.1.262), encoded by 1240768.3.3320_6.peg. MetaNetX MNXR85368.
- 2-Amino-3-oxo-4-phosphonooxybutyrate + H+ -> 3-Amino-2-oxopropyl phosphate + CO2 in the cytosol. 4-hydroxythreonine-4-phosphate dehydrogenase (EC 1.1.1.262), encoded by WP_000241233.1 or BAE56_RS16535. MetaNetX MNXR85587.
- 3-Amino-2-oxopropyl phosphate + 1-deoxy-D-xylulose 5-phosphate -> 2 H2O + H+ + Pyridoxine 5-phosphate + phosphate in the cytosol. pyridoxine 5-phosphate synthase (EC 2.6.99.2), encoded by 1240768.3.876.peg. MetaNetX MNXR8716.
- O2 + Pyridoxine 5-phosphate -> Hydrogen peroxide + Pyridoxal 5-phosphate in the cytosol. Pyridoxine 5-Phosphate Oxidase (EC 1.4.3.5), encoded by 1240768.3.5197.peg. MetaNetX MNXR4138.
- H2O + Pyridoxal 5-phosphate -> phosphate + Pyridoxal in the cytosol. Pyridoxal 5-Phosphate Phosphatase (EC 3.1.3.74), encoded by 1240768.3.4134_16.peg. Rhea 20536; KEGG R00173; MetaNetX MNXR103368.
- ATP + Pyridoxal -> ADP + H+ + Pyridoxal 5-phosphate in the cytosol. Pyridoxal Kinase (EC 2.7.1.35), encoded by 1240768.3.5195_11.peg or 1240768.3.728_11.peg. Rhea 10227; KEGG R00174; MetaNetX MNXR103361.
- NAD+ + Pyridoxine 5-phosphate -> H+ + NADH + Pyridoxal 5-phosphate in the cytosol. pyridoxine 5-phosphate oxidase (anaerboic (EC 1.4.3.5), no gene assigned.
- NAD+ + O-Phospho-4-hydroxy-L-threonine <-> 3-Amino-2-oxopropyl phosphate + CO2 + NADH in the cytosol. 4-(phosphonooxy)threonine:NAD oxidoreductase, encoded by WP_000241233.1 or BAE56_RS16535.
- ATP + Pyridoxamine -> ADP + H+ + Pyridoxamine 5-phosphate in the cytosol. Pyridoxamine Kinase (EC 2.7.1.35), encoded by (BAE56_RS03680 or BAE56_RS25955 or WP_000789751.1) or (BAE56_RS16280 or WP_000241660.1). Rhea 25107; KEGG R02493; MetaNetX MNXR103357.
- H2O + O2 + Pyridoxamine 5-phosphate -> Hydrogen peroxide + Ammonium + Pyridoxal 5-phosphate in the cytosol. Pyridoxamine 5-Phosphate Oxidase (EC 1.4.3.5), encoded by BAE56_RS25965. MetaNetX MNXR84084.
- ATP + Pyridoxine -> ADP + H+ + Pyridoxine 5-phosphate in the cytosol. Pyridoxine Kinase (EC 2.7.1.35), encoded by (WP_000789751.1 or BAE56_RS03680 or BAE56_RS25955) or (WP_000241660.1 or BAE56_RS16280). Rhea 25111; KEGG R01909; MetaNetX MNXR103362.